One subsystem of Allomuricauda_algicola (AuReMe/HoloInteract), a genome-scale metabolic model of Flagellimonas algicola: 3 reactions and 2 genes.

reaction | equation | compartment | EC | gene rule | PMID
purine-nucleoside phosphorylase | adenosine + phosphate <=> adenine + α-D-ribose-1-phosphate | cytosol | - | FGG15_RS15245 | -
purine-nucleoside phosphorylase | guanosine + phosphate <=> guanine + α-D-ribose-1-phosphate | cytosol | - | FGG15_RS15245 | -
uridine kinase | cytidine + ATP => CMP + ADP + H+ | cytosol | - | FGG15_RS05900 | -

Genes: FGG15_RS15245, FGG15_RS05900

Subsystem: nucleoside and nucleotide degradation (archaea)